One subsystem of Shewanella oneidensis MR-1 SEED model (ModelSEED/ProjectNotebooks), a genome-scale metabolic model of Shewanella oneidensis: 10 reactions and 12 genes.

1. (S)-3-Hydroxy-3-methylglutaryl-CoA hydro-lyase, EC 4.2.1.18
   HMG-CoA <-> H2O + 3-Methylglutaconyl-CoA  (cytosol)
   Genes: peg.1730

2. 3-Methylcrotonoyl-CoA:carbon-dioxide ligase (ADP-forming), EC 6.4.1.4
   ATP + H2CO3 + Dimethylacryloyl-CoA <-> ADP + Phosphate + H+ + 3-Methylglutaconyl-CoA  (cytosol)
   Genes: peg.1729 and peg.1731

3. L-Leucine:2-oxoglutarate aminotransferase, EC 2.6.1.6
   2-Oxoglutarate + L-Leucine <-> L-Glutamate + 4MOP  (cytosol)
   Genes: peg.318

4. L-leucine:NAD+ oxidoreductase(deaminating), EC 1.4.1.9
   H2O + NAD + L-Leucine <-> NADH + NH3 + H+ + 4MOP  (cytosol)
   Genes: peg.2392

5. rxn07432, EC 1.2.4.4
   TPP + H+ + 4MOP -> CO2 + 3-Methyl-1-hydroxybutyl-TPP  (cytosol)
   Genes: peg.2118 and peg.2119

6. rxn07433, EC 1.2.4.4
   Lipoamide + 3-Methyl-1-hydroxybutyl-TPP <-> TPP + S-(3-Methylbutanoyl)-dihydrolipoamide-E  (cytosol)
   Genes: peg.2118 and peg.2119

7. 3-methylbutanoyl-CoA:enzyme N6-(dihydrolipoyl)lysine, EC 2.3.1.168
   Dihydrolipoamide + Isovaleryl-CoA <-> CoA + S-(3-Methylbutanoyl)-dihydrolipoamide-E  (cytosol)
   Genes: peg.2120

8. 3-Methylbutanoyl-CoA:(acceptor) 2,3-oxidoreductase, EC 1.3.99.3
   FAD + Isovaleryl-CoA <-> FADH2 + Dimethylacryloyl-CoA  (cytosol)
   Genes: peg.1732

9. (S)-3-Hydroxy-3-methylglutaryl-CoA acetoacetate-lyase, EC 4.1.3.4
   HMG-CoA <-> Acetyl-CoA + Acetoacetate  (cytosol)
   Genes: peg.1728

10. Succinyl-CoA:3-oxo-acid CoA-transferase, EC 2.8.3.5
   Succinyl-CoA + Acetoacetate <-> Succinate + Acetoacetyl-CoA  (cytosol)
   Genes: peg.1726 and peg.1727

Genes: peg.1730, peg.1726, peg.1727, peg.318, peg.1732, peg.2392, peg.1729, peg.1731, peg.2118, peg.2119, peg.1728, peg.2120

Subsystem: Leucine Degradation and HMG-CoA Metabolism